Pathway: Metabolic pathways - Pectobacterium atrosepticum SCRI1043 (part 6 of 9)
KEGG pathway eca01100
Organism: Pectobacterium atrosepticum SCRI1043 (Prokaryotes > Bacteria > Enterobacteria > Pectobacterium)
Genes are placed on KEGG's reference pathway by orthology. The organism may not use every step.

[Further reactions]
- 5-Oxopentanoate <=> Glutarate. 5-Oxopentanoate + NAD+ + H2O <=> Glutarate + NADH + H+ (R02401, EC 1.2.1.20). Catalysed by succinate-semialdehyde dehydrogenase / glutarate-semialdehyde dehydrogenase: ECA0280, gabD.
- L-Lysine <=> D-Lysine (R00460, EC 5.1.1.10). Catalysed by amino-acid racemase: ECA1293.
- (R)-2-Hydroxyglutarate <=> 2-Oxoglutarate (R13036, EC 1.1.-.-). Catalysed by (R)-2-hydroxyglutarate dehydrogenase: ECA1856.
- 2-Phosphoglycolate <=> Glycolate. 2-Phosphoglycolate + H2O <=> Glycolate + Orthophosphate (R01334, EC 3.1.3.18). Catalysed by phosphoglycolate phosphatase: gph (ECA4088).
- Hydroxypyruvate <=> D-Glycerate. D-Glycerate + NADP+ <=> Hydroxypyruvate + NADPH + H+ (R01392, EC 1.1.1.79, 1.1.1.81). Catalysed by glyoxylate/hydroxypyruvate/2-ketogluconate reductase: tkrA.
- Uridine <=> alpha-D-Ribose 1-phosphate. Uridine + Orthophosphate <=> Uracil + alpha-D-Ribose 1-phosphate (R01876, EC 2.4.2.2, 2.4.2.3). Catalysed by uridine phosphorylase: udp (ECA0185); purine/pyrimidine-nucleoside phosphorylase: ECA1104.
- D-Xylulose <=> D-Xylulose 5-phosphate. ATP + D-Xylulose <=> ADP + D-Xylulose 5-phosphate (R01639, EC 2.7.1.17). Catalysed by xylulokinase: xylB (ECA0096).
- Cob(II)yrinate a,c diamide <=> Adenosyl cobyrinate a,c diamide. 2 ATP + 2 Cob(II)yrinate a,c diamide + [Reduced NADPH---hemoprotein reductase] <=> 2 Triphosphate + 2 Adenosyl cobyrinate a,c diamide + [Oxidized NADPH---hemoprotein reductase] (R12184, EC 2.5.1.17). Catalysed by cob(I)alamin adenosyltransferase: btuR (ECA2290).
- 5-Carboxy-2-pentenoyl-CoA <=> (3S)-3-Hydroxyadipyl-CoA. 5-Carboxy-2-pentenoyl-CoA + H2O <=> (3S)-3-Hydroxyadipyl-CoA (R06942, EC 4.2.1.17). Catalysed by 3-hydroxyacyl-CoA dehydrogenase / enoyl-CoA hydratase / 3-hydroxybutyryl-CoA epimerase: ECA3078; 3-hydroxyacyl-CoA dehydrogenase / enoyl-CoA hydratase / 3-hydroxybutyryl-CoA epimerase / enoyl-CoA isomerase: fadB.
- (3S)-3-Hydroxyadipyl-CoA <=> 3-Oxoadipyl-CoA. (3S)-3-Hydroxyadipyl-CoA + NAD+ <=> 3-Oxoadipyl-CoA + NADH + H+ (R06941, EC 1.1.1.35). Catalysed by 3-hydroxyacyl-CoA dehydrogenase / enoyl-CoA hydratase / 3-hydroxybutyryl-CoA epimerase: ECA3078; 3-hydroxyacyl-CoA dehydrogenase / enoyl-CoA hydratase / 3-hydroxybutyryl-CoA epimerase / enoyl-CoA isomerase: fadB.
- 3-Oxoadipyl-CoA <=> Succinyl-CoA. Succinyl-CoA + Acetyl-CoA <=> CoA + 3-Oxoadipyl-CoA (R00829, EC 2.3.1.16). Catalysed by acetyl-CoA acyltransferase: fadA, ECA3079.
- 3,4-Dihydroxy-L-phenylalanine <=> 4,5-seco-Dopa. 3,4-Dihydroxy-L-phenylalanine + Oxygen <=> 4,5-seco-Dopa (R08836, EC 1.13.11.-). Catalysed by 4,5-DOPA dioxygenase extradiol: ECA0327.
- Coproporphyrin III <=> Fe-coproporphyrin III. Fe-coproporphyrin III + 2 H+ <=> Coproporphyrin III + Fe2+ (R11329, EC 4.99.1.9). Catalysed by protoporphyrin/coproporphyrin ferrochelatase: hemH.
- L-Leucine <=> 4-Methyl-2-oxopentanoate. L-Leucine + 2-Oxoglutarate <=> 4-Methyl-2-oxopentanoate + L-Glutamate (R01090, EC 2.6.1.42). Catalysed by branched-chain amino acid aminotransferase: ECA2971, ilvE.
- L-Galactose <=> L-Galactono-1,4-lactone. L-Galactose + NAD+ <=> L-Galactono-1,4-lactone + NADH + H+ (R07675, EC 1.1.1.122). Catalysed by D-threo-aldose 1-dehydrogenase: ECA0250.
- Oxaloacetate <=> L-Aspartate. L-Aspartate + 2-Oxoglutarate <=> Oxaloacetate + L-Glutamate (R00355, EC 2.6.1.1). Catalysed by aspartate aminotransferase: aatA; aspartate aminotransferase: aspC.
- Pyruvate <=> L-Alanine. L-Alanine + 2-Oxoglutarate <=> Pyruvate + L-Glutamate (R00258, EC 2.6.1.2). Catalysed by alanine-synthesizing transaminase: ECA3033.
- N-Acetyl-L-citrulline <=> L-Citrulline. N-Acetyl-L-citrulline + H2O <=> Acetate + L-Citrulline (R09107, EC 3.5.1.16). Catalysed by acetylornithine deacetylase: argE.
- Anthraniloyl-CoA <=> 2-Methylquinolin-4-ol. Anthraniloyl-CoA + 2 Malonyl-CoA <=> 2-Methylquinolin-4-ol + 3 CO2 + 3 CoA (R12049, EC 2.3.1.-). Catalysed by acyl carrier protein: acpP (ECA1798), ECA4503, ECA4504.
- Indoleglycerol phosphate <=> Indole. Indoleglycerol phosphate <=> Indole + D-Glyceraldehyde 3-phosphate (R02340, EC 4.2.1.20). Catalysed by tryptophan synthase alpha chain: trpA; tryptophan synthase beta chain: trpB.
- Nitrogen <=> Ammonia. 16 ATP + Nitrogen + 8 Reduced ferredoxin + 8 H+ + 16 H2O <=> 16 Orthophosphate + 16 ADP + 8 Oxidized ferredoxin + 2 Ammonia + Hydrogen (R05185, EC 1.18.6.1). Catalysed by nitrogenase molybdenum-iron protein alpha chain: nifD (ECA2955); nitrogenase iron protein NifH: nifH (ECA2956); nitrogenase molybdenum-iron protein beta chain: nifK (ECA2954).
- CO2 <=> Formate. CO2 + Hydrogen <=> Formate (R12754, EC 1.17.98.5). Catalysed by formate dehydrogenase (hydrogenase) / hydrogen-dependent carbon dioxide reductase: fdhF (ECA1250), ECA1507.
- 5,10-Methylenetetrahydrofolate <=> 5-Methyltetrahydrofolate. 5-Methyltetrahydrofolate + NAD+ <=> 5,10-Methylenetetrahydrofolate + NADH + H+ (R07168, EC 1.5.1.54). Catalysed by methylenetetrahydrofolate reductase (NADH): metF (ECA4244).
- Cadaverine <=> 5-Aminopentanal. Cadaverine + 2-Oxoglutarate <=> 5-Aminopentanal + L-Glutamate (R12214, EC 2.6.1.82). Catalysed by putrescine aminotransferase: ECA1543.
- 5-Aminopentanal <=> 5-Aminopentanoate. 5-Aminopentanal + NAD+ + H2O <=> 5-Aminopentanoate + NADH + H+ (R12215, EC 1.2.1.19). Catalysed by aminobutyraldehyde dehydrogenase: ECA1542.
- Phosphoenolpyruvate <=> 3-Phosphonopyruvate (R00661, EC 5.4.2.9). Catalysed by phosphoenolpyruvate phosphomutase: fom1 (ECA0487).
- 3-Phosphonopyruvate <=> Phosphonoacetaldehyde. 3-Phosphonopyruvate <=> Phosphonoacetaldehyde + CO2 (R04053, EC 4.1.1.82). Catalysed by phosphonopyruvate decarboxylase: fom2 (ECA0488).
- Thiamin monophosphate <=> Thiamine. Thiamin monophosphate + H2O <=> Thiamine + Orthophosphate (R02135, EC 3.1.3.1, 3.1.3.100). Catalysed by alkaline phosphatase: ECA4130; ribosome biogenesis GTPase / thiamine phosphate phosphatase: ECA3965.
- L-Threonine <=> 2-Oxobutanoate. L-Threonine <=> 2-Oxobutanoate + Ammonia (R00996, EC 4.3.1.19). Catalysed by threonine dehydratase: tdcB (ECA1571), ilvA (ECA4225).
- 7,8-Dihydroneopterin 3'-triphosphate <=> 6-Pyruvoyltetrahydropterin. 7,8-Dihydroneopterin 3'-triphosphate <=> 6-Pyruvoyltetrahydropterin + Triphosphate (R04286, EC 4.2.3.12). Catalysed by 6-pyruvoyltetrahydropterin/6-carboxytetrahydropterin synthase: ECA3553.
- Ammonia <=> L-Glutamine. ATP + L-Glutamate + Ammonia <=> ADP + Orthophosphate + L-Glutamine (R00253, EC 6.3.1.2). Catalysed by glutamine synthetase: glnA (ECA0029).
- (2R)-3-Sulfolactate <=> 3-Sulfopyruvate. (2R)-3-Sulfolactate + NAD+ <=> 3-Sulfopyruvate + NADH + H+ (R07136, EC 1.1.1.37). Catalysed by malate dehydrogenase: mdh.
- L-Aspartate 4-semialdehyde <=> L-2,4-Diaminobutanoate. L-Glutamate + L-Aspartate 4-semialdehyde <=> 2-Oxoglutarate + L-2,4-Diaminobutanoate (R06977, EC 2.6.1.76). Catalysed by diaminobutyrate-2-oxoglutarate transaminase: dat (ECA2243).
- 3-Oxopropanoate <=> Acetyl-CoA. 3-Oxopropanoate + CoA + NAD+ <=> Acetyl-CoA + CO2 + NADH + H+ (R00705, EC 1.2.1.18, 1.2.1.27). Catalysed by malonate-semialdehyde dehydrogenase (acetylating) / methylmalonate-semialdehyde dehydrogenase: ECA1456.
- 3-Oxopropanoate <=> Acetyl-CoA. 3-Oxopropanoate + CoA + NADP+ <=> Acetyl-CoA + CO2 + NADPH + H+ (R00706, EC 1.2.1.18). Catalysed by malonate-semialdehyde dehydrogenase (acetylating) / methylmalonate-semialdehyde dehydrogenase: ECA1456.
- O-Phospho-L-homoserine <=> L-Threonine. O-Phospho-L-homoserine + H2O <=> L-Threonine + Orthophosphate (R01466, EC 4.2.3.1). Catalysed by threonine synthase: thrC (ECA3889).
- Reduced FMN <=> FMN. Reduced FMN + NAD+ <=> FMN + NADH + H+ (R05705, EC 1.5.1.39, 1.5.1.41). Catalysed by NAD(P)H-flavin reductase: fre (ECA0206); FMN reductase [NAD(P)H]: ECA0351.
- Ascorbate <=> L-Ascorbate 6-phosphate. Protein N(pi)-phospho-L-histidine + Ascorbate <=> Protein histidine + L-Ascorbate 6-phosphate (R07671, EC 2.7.1.194). Catalysed by ascorbate PTS system EIIA or EIIAB component: ECA2356, sgcA (ECA3773); ascorbate PTS system EIIB component: ECA2353, ECA3774; ascorbate PTS system EIIC component: ECA2354, ECA3775.
- L-Ribulose 5-phosphate <=> D-Xylulose 5-phosphate (R05850, EC 5.1.3.4). Catalysed by L-ribulose-5-phosphate 4-epimerase: araD (ECA1960).
- 1-Dephospho-KDO2-lipid A <=> 1-PEtN-KDO2-lipid A. Phosphatidylethanolamine + 1-Dephospho-KDO2-lipid A <=> Diacylglycerol + 1-PEtN-KDO2-lipid A (R12202, EC 2.7.8.43). Catalysed by lipid A ethanolaminephosphotransferase: pmrC (ECA4043).
- Uracil <=> (Z)-3-Ureidoacrylate peracid. Uracil + Reduced FMN + Oxygen <=> (Z)-3-Ureidoacrylate peracid + FMN (R09936, EC 1.14.99.46). Catalysed by flavin reductase: hpaC (ECA2159).
- L-Serine <=> Pyruvate. L-Serine <=> Pyruvate + Ammonia (R00220, EC 4.3.1.17, 4.3.1.19). Catalysed by L-serine dehydratase: sdaA (ECA2380), sdaB (ECA3159); threonine dehydratase: tdcB, ilvA.
- 8-Amino-7-(carboxyamino)nonanoate <=> Dethiobiotin. 8-Amino-7-(carboxyamino)nonanoate + ATP <=> Dethiobiotin + ADP + Orthophosphate (R12934, EC 6.3.3.3). Catalysed by dethiobiotin synthetase: ECA2257, bioD.
- Decaprenol phosphate + UDP-N-acetyl-D-glucosamine <=> GlcNAc-pyrophosphoryldecaprenol. UDP-N-acetyl-D-glucosamine + Decaprenol phosphate <=> UMP + GlcNAc-pyrophosphoryldecaprenol (R12075, EC 2.7.8.35). Catalysed by UDP-GlcNAc:undecaprenyl-phosphate/decaprenyl-phosphate GlcNAc-1-phosphate transferase: ECA1416, wecA (ECA4210).
- L-Serine + L-Homocysteine <=> L-Cystathionine. L-Serine + L-Homocysteine <=> L-Cystathionine + H2O (R01290, EC 4.2.1.22). Catalysed by cystathionine beta-synthase: ECA4113.
- 1D-myo-Inositol 3-phosphate <=> myo-Inositol. 1D-myo-Inositol 3-phosphate + H2O <=> myo-Inositol + Orthophosphate (R01187, EC 3.1.3.25). Catalysed by myo-inositol-1(or 4)-monophosphatase: suhB (ECA3240).
- L-Arginine <=> Agmatine. L-Arginine <=> Agmatine + CO2 (R00566, EC 4.1.1.19). Catalysed by arginine decarboxylase: speA (ECA3918).
- 6-Phospho-D-gluconate <=> 2-Dehydro-3-deoxy-6-phospho-D-gluconate. 6-Phospho-D-gluconate <=> 2-Dehydro-3-deoxy-6-phospho-D-gluconate + H2O (R02036, EC 4.2.1.12). Catalysed by phosphogluconate dehydratase: edd (ECA1836).
- (S)-Malate <=> Pyruvate + CO2. (S)-Malate + NADP+ <=> Pyruvate + CO2 + NADPH + H+ (R00216, EC 1.1.1.40). Catalysed by malate dehydrogenase (oxaloacetate-decarboxylating)(NADP+): maeB (ECA0871).
- sn-Glycerol 3-phosphate <=> 1-Acyl-sn-glycerol 3-phosphate. sn-Glycerol 3-phosphate + Acyl-CoA <=> 1-Acyl-sn-glycerol 3-phosphate + CoA (R00851, EC 2.3.1.15). Catalysed by glycerol-3-phosphate O-acyltransferase: plsB (ECA0628).
- 1-Acyl-sn-glycerol 3-phosphate <=> Phosphatidate. Phosphatidate + CoA <=> 1-Acyl-sn-glycerol 3-phosphate + Acyl-CoA (R02241, EC 2.3.1.51). Catalysed by 1-acyl-sn-glycerol-3-phosphate acyltransferase: plsC (ECA0346).
- (S)-1-Pyrroline-5-carboxylate <=> L-Proline. L-Proline + NAD+ <=> (S)-1-Pyrroline-5-carboxylate + NADH + H+ (R01248, EC 1.5.1.2). Catalysed by pyrroline-5-carboxylate reductase: proC.
- 1,6-Anhydro-N-acetyl-beta-muramate <=> N-Acetylmuramic acid 6-phosphate. ATP + 1,6-Anhydro-N-acetyl-beta-muramate + H2O <=> ADP + N-Acetylmuramic acid 6-phosphate (R12755, EC 2.7.1.170). Catalysed by anhydro-N-acetylmuramic acid kinase: ECA1933.
- Prephenate <=> L-Arogenate. Oxaloacetate + L-Arogenate <=> L-Aspartate + Prephenate (R01731, EC 2.6.1.57). Catalysed by aromatic-amino-acid transaminase: tyrB.
- alpha-D-Glucose 6-phosphate <=> D-Glucose 1-phosphate. D-Glucose 1-phosphate <=> alpha-D-Glucose 6-phosphate (R00959, EC 5.4.2.2). Catalysed by phosphoglucomutase: pgm.
- L-Ornithine <=> D-Ornithine (R00672, EC 5.1.1.10). Catalysed by amino-acid racemase: ECA1293.
- L-Arogenate <=> L-Phenylalanine. L-Arogenate <=> L-Phenylalanine + H2O + CO2 (R00691, EC 4.2.1.51). Catalysed by chorismate mutase / prephenate dehydratase: pheA.
- N-Acetyl-D-glucosamine <=> N-Acetyl-D-glucosamine 6-phosphate. ATP + N-Acetyl-D-glucosamine <=> ADP + N-Acetyl-D-glucosamine 6-phosphate (R01201, EC 2.7.1.59). Catalysed by N-acetylglucosamine kinase: ECA1826.
- L-Ornithine <=> Putrescine. L-Ornithine <=> Putrescine + CO2 (R00670, EC 4.1.1.17). Catalysed by ornithine decarboxylase: speC (ECA0967).
- Nitrite <=> Ammonia. Ammonia + 3 NADP+ + 2 H2O <=> Nitrite + 3 NADPH + 3 H+ (R00789, EC 1.7.1.4). Catalysed by nitrite reductase [NAD(P)H]: nasB.
- Hexadecanoic acid <=> Palmitoyl-CoA. ATP + Hexadecanoic acid + CoA <=> AMP + Palmitoyl-CoA + Diphosphate (R01280, EC 6.2.1.3). Catalysed by long-chain-fatty-acid---CoA ligase: fadD (ECA2372), ECA3830.
- Ubiquinone + NADH + H+ => Ubiquinol + NAD+. Ubiquinone + NADH + H+ + 4 H+ <=> Ubiquinol + NAD+ + 4 H+ (R11945, EC 7.1.1.2). Catalysed by NADH-quinone oxidoreductase subunit A: nuoA (ECA3028); NADH-quinone oxidoreductase subunit B: nuoB (ECA3027); NADH-quinone oxidoreductase subunit E: nuoE (ECA3025); NADH-quinone oxidoreductase subunit F: nuoF (ECA3024); NADH-quinone oxidoreductase subunit G: nuoG (ECA3023); NADH-quinone oxidoreductase subunit H: nuoH (ECA3022); NADH-quinone oxidoreductase subunit I: nuoI (ECA3021); NADH-quinone oxidoreductase subunit J: nuoJ (ECA3020); NADH-quinone oxidoreductase subunit K: nuoK (ECA3019); NADH-quinone oxidoreductase subunit L: nuoL (ECA3018); NADH-quinone oxidoreductase subunit M: nuoM (ECA3017); NADH-quinone oxidoreductase subunit N: nuoN (ECA3016); NADH-quinone oxidoreductase subunit C/D: nuoC (ECA3026).
- D-Ribose 5-phosphate <=> 5-Phospho-alpha-D-ribose 1-diphosphate. ATP + D-Ribose 5-phosphate <=> AMP + 5-Phospho-alpha-D-ribose 1-diphosphate (R01049, EC 2.7.6.1). Catalysed by ribose-phosphate pyrophosphokinase: prs (ECA2186).
- 2-Oxoadipate <=> Glutaryl-CoA. 2-Oxoadipate + CoA + NAD+ <=> Glutaryl-CoA + CO2 + NADH + H+ (R01933, EC 1.2.1.-). Catalysed by dihydrolipoyl dehydrogenase: lpdA; 2-oxoglutarate dehydrogenase E2 component (dihydrolipoamide succinyltransferase): sucB.
- Malonyl-[acyl-carrier protein] + Hexadecanoyl-[acp] <=> 3-Oxostearoyl-[acp]. Hexadecanoyl-[acp] + Malonyl-[acyl-carrier protein] <=> 3-Oxostearoyl-[acp] + Acyl-carrier protein + CO2 (R07762, EC 2.3.1.179, 2.3.1.41). Catalysed by 3-oxoacyl-[acyl-carrier-protein] synthase I: fabB, ECA4494; 3-oxoacyl-[acyl-carrier-protein] synthase II: fabF, ECA2928, ECA4491.
- 3-Oxostearoyl-[acp] <=> (3R)-3-Hydroxyoctadecanoyl-[acyl-carrier protein]. 3-Oxostearoyl-[acp] + NADPH + H+ <=> (3R)-3-Hydroxyoctadecanoyl-[acyl-carrier protein] + NADP+ (R07763, EC 1.1.1.100). Catalysed by 3-oxoacyl-[acyl-carrier protein] reductase: ECA1208, ECA1209, fabG, ECA4492.
- (3R)-3-Hydroxyoctadecanoyl-[acyl-carrier protein] <=> (2E)-Octadecenoyl-[acp]. (3R)-3-Hydroxyoctadecanoyl-[acyl-carrier protein] <=> (2E)-Octadecenoyl-[acp] + H2O (R07764, EC 2.3.1.-, 4.2.1.-). Catalysed by 3-hydroxyacyl-[acyl-carrier-protein] dehydratase: fabZ.
- (2E)-Octadecenoyl-[acp] <=> Octadecanoyl-[acyl-carrier protein]. (2E)-Octadecenoyl-[acp] + NADH + H+ <=> Octadecanoyl-[acyl-carrier protein] + NAD+ (R07765, EC 1.3.1.9). Catalysed by enoyl-[acyl-carrier protein] reductase I: fabI.
- Retinol <=> Retinal. Retinol + NAD+ <=> Retinal + NADH + H+ (R02124, EC 1.1.1.1). Catalysed by S-(hydroxymethyl)glutathione dehydrogenase / alcohol dehydrogenase: adhC (ECA2714).
- CoA <=> Acyl-carrier protein. CoA + Apo-[acyl-carrier protein] <=> Adenosine 3',5'-bisphosphate + Acyl-carrier protein (R01625, EC 2.7.8.7). Catalysed by holo-[acyl-carrier protein] synthase: acpS (ECA3274); enterobactin synthetase component D / holo-[acyl-carrier protein] synthase: entD (ECA0474).
- Acyl-carrier protein <=> Pantetheine 4'-phosphate. Acyl-carrier protein + H2O <=> Pantetheine 4'-phosphate + Apo-[acyl-carrier protein] (R01623, EC 3.1.4.14). Catalysed by acyl carrier protein phosphodiesterase: ECA1118.
- Pantetheine 4'-phosphate <=> Dephospho-CoA. Dephospho-CoA + H2O <=> Pantetheine 4'-phosphate + AMP (R03036, EC 3.6.1.9). Catalysed by nucleoside triphosphate diphosphatase: mazG (ECA3568).
- Butanoyl-CoA <=> Acetoacetyl-CoA. Butanoyl-CoA + Acetoacetate <=> Butanoic acid + Acetoacetyl-CoA (R01365, EC 2.8.3.9). Catalysed by acetate CoA/acetoacetate CoA-transferase alpha subunit: atoD (ECA1284); acetate CoA/acetoacetate CoA-transferase beta subunit: atoA (ECA1283).
- Acetoacetyl-CoA <=> Acetoacetate. Acetoacetyl-CoA + Acetate <=> Acetoacetate + Acetyl-CoA (R01359, EC 2.8.3.8). Catalysed by acetate CoA/acetoacetate CoA-transferase alpha subunit: atoD; acetate CoA/acetoacetate CoA-transferase beta subunit: atoA.
- (S)-3-Hydroxybutanoyl-CoA <=> (R)-3-Hydroxybutanoyl-CoA (R03276, EC 5.1.2.3). Catalysed by 3-hydroxyacyl-CoA dehydrogenase / enoyl-CoA hydratase / 3-hydroxybutyryl-CoA epimerase: ECA3078; 3-hydroxyacyl-CoA dehydrogenase / enoyl-CoA hydratase / 3-hydroxybutyryl-CoA epimerase / enoyl-CoA isomerase: fadB.
- 3-Oxopropanoate <=> beta-Alanine. beta-Alanine + 2-Oxoglutarate <=> 3-Oxopropanoate + L-Glutamate (R00908, EC 2.6.1.19). Catalysed by 4-aminobutyrate aminotransferase: gabT.
- Propanoyl-CoA <=> Propanoyl phosphate. Propanoyl-CoA + Orthophosphate <=> Propanoyl phosphate + CoA (R00921, EC 2.3.1.8). Catalysed by phosphate acetyltransferase: pta.
- Propanoyl-CoA <=> 2-Methylacetoacetyl-CoA. Propanoyl-CoA + Acetyl-CoA <=> CoA + 2-Methylacetoacetyl-CoA (R00927, EC 2.3.1.16). Catalysed by acetyl-CoA acyltransferase: fadA, ECA3079.
- 2,5-Dichloro-4-oxohex-2-enedioate <=> 2,5-Dichloro-carboxymethylenebut-2-en-4-olide. 2,5-Dichloro-carboxymethylenebut-2-en-4-olide + H2O <=> 2,5-Dichloro-4-oxohex-2-enedioate (R06835, EC 3.1.1.45). Catalysed by carboxymethylenebutenolidase: ECA0184.
- Fumarate <=> L-Aspartate. L-Aspartate <=> Fumarate + Ammonia (R00490, EC 4.3.1.1). Catalysed by aspartate ammonia-lyase: aspA1 (ECA0426), aspA2 (ECA0621).
- L-Glutamate <=> L-Glutamine. L-Glutamine + H2O <=> L-Glutamate + Ammonia (R00256, EC 6.3.5.5). Catalysed by carbamoyl-phosphate synthase large subunit: carB; carbamoyl-phosphate synthase small subunit: carA.
- 2-Oxoglutaramate <=> 2-Oxoglutarate. 2-Oxoglutaramate + H2O <=> 2-Oxoglutarate + Ammonia (R00269, EC 3.5.1.3). Catalysed by omega-amidase: ECA3489.
- L-Glutamate <=> D-Glutamate (R00260, EC 5.1.1.3). Catalysed by glutamate racemase: murI (ECA4237).
- 2-Oxoglutarate <=> L-Glutamate. 2 L-Glutamate + NADP+ <=> L-Glutamine + 2-Oxoglutarate + NADPH + H+ (R00114, EC 1.4.1.13). Catalysed by glutamate synthase (NADPH) large chain: gltB; glutamate synthase (NADPH) small chain: gltD.
- L-Glutamate <=> (S)-1-Pyrroline-5-carboxylate. (S)-1-Pyrroline-5-carboxylate + NAD+ + 2 H2O <=> L-Glutamate + NADH + H+ (R00707, EC 1.2.1.88). Catalysed by RHH-type transcriptional regulator, proline utilization regulon repressor / proline dehydrogenase / delta 1-pyrroline-5-carboxylate dehydrogenase: putA.
- 2-Hydroxy-3-oxopropanoate <=> 2-Dehydro-3-deoxy-D-glucarate. 2-Hydroxy-3-oxopropanoate + Pyruvate <=> 2-Dehydro-3-deoxy-D-glucarate (R03277, EC 4.1.2.20). Catalysed by 2-dehydro-3-deoxyglucarate aldolase: garL (ECA3574).
- Glyoxylate <=> Glycolate. Glycolate + NADP+ <=> Glyoxylate + NADPH + H+ (R00465, EC 1.1.1.79). Catalysed by glyoxylate/hydroxypyruvate/2-ketogluconate reductase: tkrA.
- (4R)-4-Hydroxy-2-oxoglutarate <=> L-erythro-4-Hydroxyglutamate. L-erythro-4-Hydroxyglutamate + 2-Oxoglutarate <=> (4R)-4-Hydroxy-2-oxoglutarate + L-Glutamate (R05052, EC 2.6.1.1). Catalysed by aspartate aminotransferase: aatA; aspartate aminotransferase: aspC.
- L-erythro-4-Hydroxyglutamate <=> L-1-Pyrroline-3-hydroxy-5-carboxylate. L-1-Pyrroline-3-hydroxy-5-carboxylate + NAD+ + 2 H2O <=> L-erythro-4-Hydroxyglutamate + NADH + H+ (R04444, EC 1.2.1.88). Catalysed by RHH-type transcriptional regulator, proline utilization regulon repressor / proline dehydrogenase / delta 1-pyrroline-5-carboxylate dehydrogenase: putA.
- L-erythro-4-Hydroxyglutamate <=> L-1-Pyrroline-3-hydroxy-5-carboxylate. L-1-Pyrroline-3-hydroxy-5-carboxylate + NADP+ + 2 H2O <=> L-erythro-4-Hydroxyglutamate + NADPH + H+ (R04445, EC 1.2.1.88). Catalysed by RHH-type transcriptional regulator, proline utilization regulon repressor / proline dehydrogenase / delta 1-pyrroline-5-carboxylate dehydrogenase: putA.
- L-erythro-4-Hydroxyglutamate <=> L-4-Hydroxyglutamate semialdehyde. L-erythro-4-Hydroxyglutamate + NADH + H+ <=> L-4-Hydroxyglutamate semialdehyde + NAD+ + H2O (R05051, EC 1.2.1.88). Catalysed by RHH-type transcriptional regulator, proline utilization regulon repressor / proline dehydrogenase / delta 1-pyrroline-5-carboxylate dehydrogenase: putA.
- (4R)-4-Hydroxy-2-oxoglutarate <=> L-erythro-4-Hydroxyglutamate. D-Aspartate + (4R)-4-Hydroxy-2-oxoglutarate <=> Oxaloacetate + L-erythro-4-Hydroxyglutamate (R05053, EC 2.6.1.21). Catalysed by D-alanine transaminase: dat (ECA3117).
- Glycolaldehyde <=> Glycolate. Glycolaldehyde + NAD+ + H2O <=> Glycolate + NADH + H+ (R01333, EC 1.2.1.21). Catalysed by lactaldehyde dehydrogenase / glycolaldehyde dehydrogenase: aldA (ECA0118).
- Pyridoxine <=> Pyridoxine phosphate. ATP + Pyridoxine <=> ADP + Pyridoxine phosphate (R01909, EC 2.7.1.35). Catalysed by pyridoxine kinase: pdxY (ECA1937).
- Glycine <=> L-2-Amino-3-oxobutanoic acid. Acetyl-CoA + Glycine <=> CoA + L-2-Amino-3-oxobutanoic acid (R00371, EC 2.3.1.29). Catalysed by glycine C-acetyltransferase: kbl (ECA0167).
- L-Threonine <=> L-2-Amino-3-oxobutanoic acid. L-Threonine + NAD+ <=> L-2-Amino-3-oxobutanoic acid + NADH + H+ (R01465, EC 1.1.1.103). Catalysed by threonine 3-dehydrogenase: tdh (ECA0168).
- Ammonia <=> Hydroxylamine. Ammonia + NAD+ + H2O <=> Hydroxylamine + NADH + H+ (R00143, EC 1.7.99.1). Catalysed by hydroxylamine reductase: hcp (ECA2662).
- Carbamoyl phosphate + Oxamate <=> Oxalureate. Carbamoyl phosphate + Oxamate <=> Orthophosphate + Oxalureate (R02937, EC 2.1.3.5). Catalysed by oxamate carbamoyltransferase: ECA3499.
- L-Aspartate <=> D-Aspartate (R00491, EC 5.1.1.13). Catalysed by aspartate racemase: ECA1500, ECA1532.
- Pyruvate <=> (S)-Lactate. (S)-Lactate + 2 Ferricytochrome c <=> Pyruvate + 2 Ferrocytochrome c + 2 H+ (R00196, EC 1.1.2.3). Catalysed by L-lactate dehydrogenase (cytochrome): lctD (ECA0119).
- Acetaldehyde <=> Acetate. Acetaldehyde + NADP+ + H2O <=> Acetate + NADPH + H+ (R00711, EC 1.2.1.-). Catalysed by aldehyde dehydrogenase: aldB (ECA0094).
- Methylphosphonate <=> alpha-D-Ribose 1-methylphosphonate 5-triphosphate. ATP + Methylphosphonate <=> alpha-D-Ribose 1-methylphosphonate 5-triphosphate + Adenine (R10185, EC 2.7.8.37). Catalysed by alpha-D-ribose 1-methylphosphonate 5-triphosphate synthase subunit PhnL: phnL (ECA0495); alpha-D-ribose 1-methylphosphonate 5-triphosphate synthase subunit PhnI: phnI (ECA0492); alpha-D-ribose 1-methylphosphonate 5-triphosphate synthase subunit PhnH: phnH (ECA0491); alpha-D-ribose 1-methylphosphonate 5-triphosphate synthase subunit PhnG: phnG (ECA0490).
- alpha-D-Ribose 1-methylphosphonate 5-triphosphate <=> alpha-D-Ribose 1-methylphosphonate 5-phosphate. alpha-D-Ribose 1-methylphosphonate 5-triphosphate + H2O <=> alpha-D-Ribose 1-methylphosphonate 5-phosphate + Diphosphate (R10186, EC 3.6.1.63). Catalysed by alpha-D-ribose 1-methylphosphonate 5-triphosphate diphosphatase: phnM (ECA0496).
- alpha-D-Ribose 1-methylphosphonate 5-phosphate <=> alpha-D-Ribose 1,2-cyclic phosphate 5-phosphate. alpha-D-Ribose 1-methylphosphonate 5-phosphate + S-Adenosyl-L-methionine + Reduced acceptor <=> alpha-D-Ribose 1,2-cyclic phosphate 5-phosphate + Methane + L-Methionine + 5'-Deoxyadenosine + Acceptor (R10204, EC 4.7.1.1). Catalysed by alpha-D-ribose 1-methylphosphonate 5-phosphate C-P lyase: phnJ (ECA0493).
- alpha-D-Ribose 1,2-cyclic phosphate 5-phosphate <=> D-Ribose 1,5-bisphosphate. alpha-D-Ribose 1,2-cyclic phosphate 5-phosphate + H2O <=> D-Ribose 1,5-bisphosphate (R10205, EC 3.1.4.55). Catalysed by phosphoribosyl 1,2-cyclic phosphate phosphodiesterase: phnP (ECA0498).
- D-Ribose 1,5-bisphosphate <=> 5-Phospho-alpha-D-ribose 1-diphosphate. D-Ribose 1,5-bisphosphate + ATP <=> 5-Phospho-alpha-D-ribose 1-diphosphate + ADP (R06836, EC 2.7.4.23). Catalysed by ribose 1,5-bisphosphokinase: phnN (ECA0497).
- Methylglyoxal <=> Pyruvate. Methylglyoxal + NAD+ + H2O <=> Pyruvate + NADH + H+ (R00203, EC 1.2.1.22). Catalysed by lactaldehyde dehydrogenase / glycolaldehyde dehydrogenase: aldA.
- Acetyl phosphate <=> Acetate. Acetyl phosphate + H2O <=> Acetate + Orthophosphate (R00317, EC 3.6.1.7). Catalysed by acylphosphatase: ECA1761.
- Pyruvate <=> Acetyl-CoA. Acetyl-CoA + Formate <=> CoA + Pyruvate (R00212, EC 2.3.1.54). Catalysed by formate C-acetyltransferase: pflB (ECA2597).
- Pyruvate <=> (R)-Lactate. (R)-Lactate + NAD+ <=> Pyruvate + NADH + H+ (R00704, EC 1.1.1.28). Catalysed by D-lactate dehydrogenase (quinone): dld (ECA3181); D-lactate dehydrogenase: ldhA (ECA2000).
- Pyruvate <=> L-Cysteine. L-Cysteine + H2O <=> Hydrogen sulfide + Pyruvate + Ammonia (R00782, EC 4.4.1.13). Catalysed by cysteine-S-conjugate beta-lyase: metC.
- L-Cystine <=> Thiocysteine. L-Cystine + H2O <=> Pyruvate + Ammonia + Thiocysteine (R02408, EC 4.4.1.13). Catalysed by cysteine-S-conjugate beta-lyase: metC.
- L-Cysteate <=> 3-Sulfopyruvate. L-Cysteate + 2-Oxoglutarate <=> 3-Sulfopyruvate + L-Glutamate (R02433, EC 2.6.1.1). Catalysed by aspartate aminotransferase: aatA; aspartate aminotransferase: aspC.
- L-Cysteate <=> Pyruvate. L-Cysteate + H2O <=> Pyruvate + HSO3- + Ammonia (R07634, EC 4.4.1.25). Catalysed by L-cysteate sulfo-lyase: ECA1531.
- Pyruvate <=> D-Alanine. D-Alanine + 2-Oxoglutarate <=> Pyruvate + D-Glutamate (R01148, EC 2.6.1.21). Catalysed by D-alanine transaminase: dat.
- D-Alanine <=> D-Alanyl-D-alanine. ATP + 2 D-Alanine <=> ADP + Orthophosphate + D-Alanyl-D-alanine (R01150, EC 6.3.2.4). Catalysed by D-alanine-D-alanine ligase: ddlB (ECA3813).
- D-Alanine <=> O-D-Alanyl-poly(ribitol phosphate). ATP + D-Alanine + Poly(ribitol phosphate) <=> AMP + Diphosphate + O-D-Alanyl-poly(ribitol phosphate) (R02718, EC 6.1.1.13). Catalysed by D-alanine--poly(phosphoribitol) ligase subunit 1: dltA (ECA3128); D-alanine--poly(phosphoribitol) ligase subunit 2: ECA3127.
- Pyruvate <=> D-Alanine. D-Amino acid + Pyruvate <=> 2-Oxo acid + D-Alanine (R01344, EC 2.6.1.21). Catalysed by D-alanine transaminase: dat.
- Pyruvate <=> Mercaptopyruvate. Mercaptopyruvate + Thioredoxin <=> Hydrogen sulfide + Pyruvate + Thioredoxin disulfide (R03105, EC 2.8.1.2). Catalysed by thiosulfate/3-mercaptopyruvate sulfurtransferase: sseA (ECA3227).
- L-Cysteine <=> D-Cysteine (R00903, EC 5.1.1.10). Catalysed by amino-acid racemase: ECA1293.
- 3-Sulfinylpyruvate <=> 3-Sulfino-L-alanine. 3-Sulfino-L-alanine + 2-Oxoglutarate <=> 3-Sulfinylpyruvate + L-Glutamate (R02619, EC 2.6.1.1). Catalysed by aspartate aminotransferase: aatA; aspartate aminotransferase: aspC.
- L-Cysteine + [Enzyme]-cysteine <=> [Enzyme]-S-sulfanylcysteine. [Enzyme]-cysteine + L-Cysteine <=> [Enzyme]-S-sulfanylcysteine + L-Alanine (R07460, EC 2.8.1.7). Catalysed by cysteine desulfurase: nifS (ECA2945), iscS (ECA3237).
- Pyruvate <=> (R)-Lactate. (R)-Lactate + Quinone <=> Pyruvate + Hydroquinone (R11591, EC 1.1.5.12). Catalysed by D-lactate dehydrogenase (quinone): dld.
- Mercaptopyruvate <=> L-Cysteine. L-Cysteine + 2-Oxoglutarate <=> Mercaptopyruvate + Glutamate (R00896, EC 2.6.1.1). Catalysed by aspartate aminotransferase: aatA; aspartate aminotransferase: aspC.
- Methylglyoxal <=> Hydroxyacetone. Methylglyoxal + NADPH + H+ <=> Hydroxyacetone + NADP+ (R02528, EC 1.1.1.-). Catalysed by NADP-dependent alcohol dehydrogenase: ECA0350.
- Phosphoenolpyruvate <=> Pyruvate. Nucleoside triphosphate + Pyruvate <=> NDP + Phosphoenolpyruvate (R02320, EC 2.7.1.40). Catalysed by pyruvate kinase: pykF, pykA.
- Oxaloacetate <=> L-Aspartate. L-Aspartate + H2O + Oxygen <=> Oxaloacetate + Ammonia + Hydrogen peroxide (R00357, EC 1.4.3.16). Catalysed by L-aspartate oxidase: nadB.
